Cobalamin transport and metabolism - Mycobacterium tuberculosis EAI5/NITR206
KEGG pathway mtue04980
Organism: Mycobacterium tuberculosis EAI5/NITR206 (Prokaryotes > Bacteria > Actinomycetota > Mycobacterium)
Derived from the reference map by orthology, which does not show that the pathway is active here.
Class: Organismal Systems > Digestive system

## Interactions and regulation (reference wiring, genes placed by orthology)
  Key: -> activation, -| inhibition, => induced expression, =| repressed expression, --- binding, -+- dissociation, ..> indirect effect, -/- lost interaction, ... state change.
  J114_07075 [MMAB] -> Cob(II)alamin (binding/association)
  Cobamide coenzyme -> J114_08020 [MUT]/J114_08025 [MUT]
  Cobamide coenzyme --- J114_08040 [MMAA]
  J114_08040 [MMAA] --- J114_08020 [MUT]/J114_08025 [MUT]

## Genes
  J114_07075: hypothetical protein [K00798; EC 2.5.1.17]
  J114_08040: membrane ATPase/protein kinase [K07588; EC 3.6.5.-]
  J114_08020: methylmalonyl-CoA mutase small subunit [K01847; EC 5.4.99.2]
  J114_08025: methylmalonyl-CoA mutase [K01847; EC 5.4.99.2]
  J114_11380: 5-methyltetrahydrofolate-homocysteinmethyltransferase [K00548; EC 2.1.1.13]
